One subsystem of NP_bin_53_pep (JianfengLiu1/Biohydrogen_GEMs_iMeta), a genome-scale metabolic model of an organism or community that the file does not name: 3 reactions and 6 genes.
The model file names no subsystems; reactions are grouped by the subsystem or pathway that their identifiers have in BiGG, VMH, KEGG or MetaCyc, so a group may be only a fragment of its pathway.

reaction | equation | compartment | EC | gene rule | PMID
Glycine-cleavage complex | Glycine + H+ + Lipoylprotein S2X → S Aminomethyldihydrolipoylprotein CH6NS2X + CO2 | cytosol | 1.4.4.2 | NP_bin_53_GM000005 or NP_bin_53_GM001325 | -
2-Oxobutanoate dehydrogenase, cytosolic | 2-Oxobutanoate + CoA + NAD+ → CO2 + NADH + Propanoyl-CoA | cytosol | - | NP_bin_53_GM000408 and NP_bin_53_GM000409 | -
Serine racemase | L-Serine ⇌ D-Serine | cytosol | 5.1.1.10, 5.1.1.18 | NP_bin_53_GM001256 or NP_bin_53_GM001495 | -

Subsystem: Glycine, serine and threonine metabolism